Lreu_MM2_3 (Lactobacillus_reuteri_MM41A_GEM): Pyruvate metabolism
Organism: Limosilactobacillus reuteri
5 reactions and 20 genes.
The model file names no subsystems; reactions are grouped by the subsystem or pathway that their identifiers have in BiGG, VMH, KEGG or MetaCyc, so a group may be only a fragment of its pathway.

1. Acetate kinase, EC 2.7.2.1, 2.7.2.15
   Acetate + ATP <-> Acetyl phosphate + ADP  (cytosol)
   Genes: (((LLMG_RS11480_missing or HMPREF0535_RS04715) or (b1849_missing or HMPREF0535_RS04715 or b3115_missing)) or (HMPREF0535_RS04715 or lp_0210_missing or lp_0310_missing)) or (HMPREF0535_RS04715 or HMPREF0535_RS01980)

2. Phosphotransacetylase, EC 2.3.1.8
   Acetyl-CoA + Phosphate <-> Acetyl phosphate + CoA  (cytosol)
   Genes: HMPREF0535_RS05515 or b2458_missing

3. Alcohol dehydrogenase (ethanol), EC 1.1.1.1, 1.1.1.71
   Ethanol + NAD+ <-> Acetaldehyde + H+ + NADH  (cytosol)
   Genes: (((HMPREF0535_RS01290 or HMPREF0535_RS05920) or (HMPREF0535_RS05920 or HMPREF0535_RS00815)) or (HMPREF0535_RS01290 or lp_1665_missing or HMPREF0535_RS05920)) or (HMPREF0535_RS05690 or HMPREF0535_RS01290 or HMPREF0535_RS05920)

4. Acetaldehyde dehydrogenase (acetylating), EC 1.2.1.10
   Acetaldehyde + CoA + NAD+ <-> Acetyl-CoA + H+ + NADH  (cytosol)
   Genes: (b0351_missing or HMPREF0535_RS05920) or (HMPREF0535_RS05920 or lp_0329_missing)

5. D-lactate dehydrogenase, EC 1.1.1.28
   D-Lactate + NAD+ <-> H+ + NADH + Pyruvate  (cytosol)
   Genes: HMPREF0535_RS01780 or HMPREF0535_RS03245 or HMPREF0535_RS06705 or HMPREF0535_RS01475

Genes: b0351_missing, HMPREF0535_RS05920, lp_0329_missing, LLMG_RS11480_missing, HMPREF0535_RS04715, b1849_missing, b3115_missing, lp_0210_missing, lp_0310_missing, HMPREF0535_RS01980, HMPREF0535_RS01290, HMPREF0535_RS00815, lp_1665_missing, HMPREF0535_RS05690, HMPREF0535_RS01780, HMPREF0535_RS03245, HMPREF0535_RS06705, HMPREF0535_RS01475, HMPREF0535_RS05515, b2458_missing